NAD metabolism in Escherichia coli TX1999
Subsystem of AGORA2 Escherichia coli TX1999, a genome-scale metabolic model of Escherichia coli TX1999, version 2.01. It holds 17 reactions and 14 genes.

1. L-aspartate oxidase (ASPO1), EC 1.4.3.16
   L-aspartate + H2O + O2 -> Hydrogen peroxide + Ammonium + Oxaloacetate  (cytosol)
   Genes: BC80_RS10235

2. L-aspartate oxidase (ASPO5), EC 1.4.3.16
   L-aspartate + Fumarate -> H+ + Iminoaspartate + Succinate  (cytosol)

3. quinolinate synthase (QULNS), EC 4.1.99.-
   Dihydroxyacetone phosphate + Iminoaspartate -> 2 H2O + phosphate + quinolinate(2-)  (cytosol)
   Genes: 670903.3.744.peg

4. Nicotinate-Nucleotide Diphosphorylase (Carboxylating) (NNDPR), EC 2.4.2.19
   2 H+ + 5-Phospho-alpha-D-ribose 1-diphosphate + quinolinate(2-) -> CO2 + Nicotinate D-ribonucleotide + Diphosphate  (cytosol)
   Genes: 670903.3.72.peg

5. Nicotinate-Nucleotide Adenylyltransferase (NNATr), EC 2.7.7.1, 2.7.7.18
   ATP + H+ + Nicotinate D-ribonucleotide -> Deamino-NAD+ + Diphosphate  (cytosol)
   Genes: 670903.3.640.peg

6. NAD synthase (nh3) (NADS1), EC 6.3.1.5, 6.3.5.1
   ATP + Deamino-NAD+ + Ammonium -> AMP + H+ + NAD+ + Diphosphate  (cytosol)
   Genes: 670903.3.1888.peg

7. Nicotinate-nucleotide dimethylbenzimidazole phosphoribosyltransferase (NNDMBRT), EC 2.4.2.21
   5,6-Dimethylbenzimidazole + Nicotinate D-ribonucleotide -> N1-(5-Phospho-alpha-D-ribosyl)-5,6-dimethylbenzimidazole + H+ + Nicotinate  (cytosol)

8. NAPRTase (NAPRT), EC 2.4.2.11
   H+ + Nicotinate + 5-Phospho-alpha-D-ribose 1-diphosphate -> Nicotinate D-ribonucleotide + Diphosphate  (cytosol)
   Genes: BC80_RS19060

9. nucleotide phosphatase (NP1_r), EC 2.4.2.1
   H+ + Nicotinate + alpha-D-Ribose 1-phosphate <-> Nicotinate D-ribonucleoside + phosphate  (cytosol)
   Genes: BC80_RS00840

10. L-aspartate oxidase (ASPO6), EC 1.4.3.16
   L-aspartate + O2 -> Hydrogen peroxide + H+ + Iminoaspartate  (cytosol)
   Genes: 670903.3.2955.peg

11. NAD Kinase (NADK), EC 2.7.1.23
   ATP + NAD+ -> ADP + H+ + NADP+  (cytosol)
   Genes: BC80_RS10055

12. NAD kinase (dTTP) (NADK2), EC 2.7.1.23
   dTTP + NAD+ -> dTDP + H+ + NADP+  (cytosol)
   Genes: BC80_RS10055

13. nicotinamide-nucleotide adenylyltransferase (NMNAT), EC 2.7.7.1, 2.7.7.18
   ATP + H+ + NMN -> NAD+ + Diphosphate  (cytosol)
   Genes: BC80_RS00810

14. NMN phosphatase (NMNPH), EC 3.1.3.2
   ADP + H+ + NMN -> ATP + N-Ribosylnicotinamide  (cytosol)
   Genes: BC80_RS00810

15. Purine-Nucleoside Phosphorylase (PNP), EC 2.4.2.-, 2.4.2.1
   phosphate + N-Ribosylnicotinamide <-> H+ + Nicotinamide + alpha-D-Ribose 1-phosphate  (cytosol)
   Genes: BC80_RS00840

16. nicotinamidase (NNAM), EC 3.5.1.19
   H2O + Nicotinamide -> Nicotinate + Ammonium  (cytosol)
   Genes: BC80_RS14660

17. NAD(P) transhydrogenase (B-specific) (THD1), EC 1.6.1.1
   NAD+ + NADPH <-> NADH + NADP+  (cytosol)
   Genes: BC80_RS02980 or BC80_RS16150 or BC80_RS16145

Genes: BC80_RS10235, 670903.3.2955.peg, BC80_RS10055, 670903.3.1888.peg, BC80_RS19060, BC80_RS00810, BC80_RS14660, 670903.3.640.peg, 670903.3.72.peg, BC80_RS00840, 670903.3.744.peg, BC80_RS02980, BC80_RS16150, BC80_RS16145